L-aspartate biosynthesis in an organism or community that the file does not name
Subsystem of SRR22360838_bin.1 (ParkinsonLab/Chicken_microbiome), a genome-scale metabolic model of an organism or community that the file does not name. It holds 7 reactions and 1 gene.

1. L-Aspartate:2-oxoglutarate aminotransferase, EC 2.6.1.1
   2-Oxoglutarate + L-Aspartate ⇌ L-Glutamate + Oxaloacetate  (cytosol)
   Genes: k141_12277_3085_4218

2. L-Phenylalanine:2-oxoglutarate aminotransferase, EC 2.6.1.1, 2.6.1.57, 2.6.1.27
   2-Oxoglutarate + L-Phenylalanine ⇌ L-Glutamate + Phenylpyruvate  (cytosol)
   Genes: k141_12277_3085_4218

3. L-Tyrosine:2-oxoglutarate aminotransferase, EC 2.6.1.1
   2-Oxoglutarate + L-Tyrosine ⇌ L-Glutamate + p-hydroxyphenylpyruvate  (cytosol)
   Genes: k141_12277_3085_4218

4. L-Cysteine:2-oxoglutarate aminotransferase, EC 2.6.1.1
   2-Oxoglutarate + L-Cysteine ⇌ L-Glutamate + Mercaptopyruvate  (cytosol)
   Genes: k141_12277_3085_4218

5. L-Cysteate:2-oxoglutarate aminotransferase, EC 2.6.1.1
   2-Oxoglutarate + L-Cysteate ⇌ L-Glutamate + 3-Sulfopyruvate  (cytosol)
   Genes: k141_12277_3085_4218

6. 3-Sulfino-L-alanine:2-oxoglutarate aminotransferase, EC 2.6.1.1
   2-Oxoglutarate + 3-Sulfinoalanine ⇌ L-Glutamate + 3-Sulfinopyruvate  (cytosol)
   Genes: k141_12277_3085_4218

7. L-erythro-4-Hydroxyglutamate:2-oxoglutarate aminotransferase, EC 2.6.1.1
   2-Oxoglutarate + (2S,4R)-2-amino-4-hydroxypentanedioate ⇌ L-Glutamate + (2R)-2-hydroxy-4-oxopentanedioate  (cytosol)
   Genes: k141_12277_3085_4218